peptidoglycan maturation (meso-diaminopimelate containing) in an organism or community that the file does not name
Subsystem of GCA_000828055.2 (dienerlab/2026_strain_course), a genome-scale metabolic model of an organism or community that the file does not name. It holds 10 reactions and 15 genes.

- H2O + two linked disacharide pentapeptide murein units (uncrosslinked, middle of chain) <-> D-Alanine + two linked disacharide pentapeptide and tetrapeptide murein units (uncrosslinked, middle of chain) in the cytosol. murein D,D-carboxypeptidase (murein5p5p) (periplasm) (EC 3.4.16.4), encoded by CP010523_2_1678 or CP010523_2_1846 or CP010523_2_2399 or CP010523_2_343 or CP010523_2_3503 or CP010523_2_3697 or CP010523_2_3700 or CP010523_2_4064 or CP010523_2_4209 or CP010523_2_4286 or CP010523_2_513.
- D-Alanine + two disacharide linked murein units, tetrapeptide corsslinked tetrapeptide (A2pm->D-ala) (middle of chain) -> H2O + two disacharide linked murein units, pentapeptide crosslinked tetrapeptide (A2pm->D-ala) (middle of chain) in the cytosol. murein D,D-carboxypeptidase (murein5px4p) (periplasm) (EC 3.4.16.4), encoded by CP010523_2_1678 or CP010523_2_1846 or CP010523_2_2399 or CP010523_2_343 or CP010523_2_3503 or CP010523_2_3697 or CP010523_2_3700 or CP010523_2_4064 or CP010523_2_4209 or CP010523_2_4286 or CP010523_2_513.
- H2O + two disacharide linked murein units, pentapeptide crosslinked tetrapeptide (A2pm->D-ala) (middle of chain) <-> Ala-Ala + two disacharide linked murein units, tripeptide crosslinked tetrapeptide (A2pm->D-ala) (middle of chain) in the cytosol. murein L,D-carboxypeptidase (murein5px4p) (periplasm) (EC 3.4.17.13), encoded by CP010523_2_1517 or CP010523_2_1881 or CP010523_2_2227 or CP010523_2_3421.
- H2O + two linked disacharide pentapeptide murein units (uncrosslinked, middle of chain) <-> Ala-Ala + two linked disacharide pentapeptide and tripeptide murein units (uncrosslinked, middle of chain) in the cytosol. murein L,D-carboxypeptidase (murein5p5p) (periplasm) (EC 3.4.17.13), encoded by CP010523_2_1517 or CP010523_2_1881 or CP010523_2_2227 or CP010523_2_3421.
- H2O + two linked disacharide pentapeptide and tripeptide murein units (uncrosslinked, middle of chain) <-> D-Alanine + two linked disacharide tetrapeptide and tripeptide murein units (uncrosslinked, middle of chain) in the cytosol. murein D,D-carboxypeptidase (murein5p3p) (periplasm) (EC 3.4.16.4), encoded by CP010523_2_1678 or CP010523_2_1846 or CP010523_2_2399 or CP010523_2_343 or CP010523_2_3503 or CP010523_2_3697 or CP010523_2_3700 or CP010523_2_4064 or CP010523_2_4209 or CP010523_2_4286 or CP010523_2_513.
- D-Alanine + three disacharide linked murein units (tetrapeptide crosslinked tetrapeptide (A2pm->D-ala) & tetrapeptide corsslinked tetrapeptide (A2pm->D-ala)) (middle of chain) -> H2O + three disacharide linked murein units (pentapeptide crosslinked tetrapeptide (A2pm->D-ala) tetrapeptide corsslinked tetrapeptide (A2pm->D-ala)) (middle of chain) in the cytosol. murein D,D-carboxypeptidase (murein5px4px4p) (periplasm) (EC 3.4.16.4), encoded by CP010523_2_1678 or CP010523_2_1846 or CP010523_2_2399 or CP010523_2_343 or CP010523_2_3503 or CP010523_2_3697 or CP010523_2_3700 or CP010523_2_4064 or CP010523_2_4209 or CP010523_2_4286 or CP010523_2_513.
- H2O + two linked disacharide pentapeptide and tetrapeptide murein units (uncrosslinked, middle of chain) <-> D-Alanine + two linked disacharide tetrapeptide murein units (uncrosslinked, middle of chain) in the cytosol. murein D,D-carboxypeptidase (murein5p4p) (periplasm) (EC 3.4.16.4), encoded by CP010523_2_1678 or CP010523_2_1846 or CP010523_2_2399 or CP010523_2_343 or CP010523_2_3503 or CP010523_2_3697 or CP010523_2_3700 or CP010523_2_4064 or CP010523_2_4209 or CP010523_2_4286 or CP010523_2_513.
- H2O + two linked disacharide tetrapeptide murein units (uncrosslinked, middle of chain) <-> D-Alanine + two linked disacharide tetrapeptide and tripeptide murein units (uncrosslinked, middle of chain) in the cytosol. murein L,D-carboxypeptidase (murein4p4p) (periplasm) (EC 3.4.17.13), encoded by CP010523_2_1517 or CP010523_2_1881 or CP010523_2_2227 or CP010523_2_3421.
- H2O + two linked disacharide tetrapeptide and tripeptide murein units (uncrosslinked, middle of chain) <-> D-Alanine + two linked disacharide tripeptide murein units (uncrosslinked, middle of chain) in the cytosol. murein L,D-carboxypeptidase (murein4p3p) (periplasm) (EC 3.4.17.13), encoded by CP010523_2_1517 or CP010523_2_1881 or CP010523_2_2227 or CP010523_2_3421.
- H2O + two disacharide linked murein units, pentapeptide corsslinked tripeptide (A2pm->A2pm) (middle of chain) -> Ala-Ala + two disacharide linked murein units, tripeptide crosslinked tripeptide (A2pm->A2pm) (middle of chain) in the cytosol. murein L,D-carboxypeptidase (murein5px3p) (periplasm) (EC 3.4.17.13), encoded by CP010523_2_1517 or CP010523_2_1881 or CP010523_2_2227 or CP010523_2_3421.